# Microbial metabolism in diverse environments - Nitrosopumilus sp. K4
KEGG pathway nip01120
Organism: Nitrosopumilus sp. K4 (Prokaryotes > Archaea > Nitrososphaerota > Nitrosopumilus)
Projected from a reference pathway through KEGG orthologs, so not all of it need apply to this organism.
Class: Pathway map

F420 biosynthesis, archaea (module M00378, complete in this genome)
1) 5-Amino-6-(1-D-ribitylamino)uracil <=> 5-Amino-5-(4-hydroxybenzyl)-6-(D-ribitylimino)-5,6-dihydrouracil. 5-Amino-6-(1-D-ribitylamino)uracil + L-Tyrosine + S-Adenosyl-L-methionine <=> 5-Amino-5-(4-hydroxybenzyl)-6-(D-ribitylimino)-5,6-dihydrouracil + Iminoglycine + L-Methionine + 5'-Deoxyadenosine (R12161, EC 2.5.1.147). Catalysed by 5-amino-6-(D-ribitylamino)uracil---L-tyrosine 4-hydroxyphenyl transferase: cofH (NsoK4_05355).
2) 5-Amino-5-(4-hydroxybenzyl)-6-(D-ribitylimino)-5,6-dihydrouracil <=> 7,8-Didemethyl-8-hydroxy-5-deazariboflavin. 5-Amino-5-(4-hydroxybenzyl)-6-(D-ribitylimino)-5,6-dihydrouracil + S-Adenosyl-L-methionine <=> 7,8-Didemethyl-8-hydroxy-5-deazariboflavin + Ammonia + L-Methionine + 5'-Deoxyadenosine (R12162, EC 4.3.1.32). Catalysed by 7,8-didemethyl-8-hydroxy-5-deazariboflavin synthase: cofG (NsoK4_05350).
3) New starting compound: (2S)-2-Phospholactate <=> (2S)-Lactyl-2-diphospho-5'-guanosine. (2S)-2-Phospholactate + GTP <=> (2S)-Lactyl-2-diphospho-5'-guanosine + Diphosphate (R09397, EC 2.7.7.68). Catalysed by 2-phospho-L-lactate/phosphoenolpyruvate guanylyltransferase: cofC (NsoK4_05240).
4) (2S)-Lactyl-2-diphospho-5'-guanosine + 7,8-Didemethyl-8-hydroxy-5-deazariboflavin <=> Coenzyme F420-0. 7,8-Didemethyl-8-hydroxy-5-deazariboflavin + (2S)-Lactyl-2-diphospho-5'-guanosine <=> Coenzyme F420-0 + GMP (R09398, EC 2.7.8.28). Catalysed by LPPG:FO 2-phospho-L-lactate transferase: NsoK4_05235.
5) Coenzyme F420-0 <=> Coenzyme F420-1. Coenzyme F420-0 + GTP + L-Glutamate <=> Coenzyme F420-1 + GDP + Orthophosphate (R09399, EC 6.3.2.31). Catalysed by coenzyme F420-0:L-glutamate ligase / coenzyme F420-1:gamma-L-glutamate ligase: cofE (NsoK4_05065).
6) Coenzyme F420-1 <=> Coenzyme F420. Coenzyme F420-1 + GTP + L-Glutamate <=> Coenzyme F420 + GDP + Orthophosphate (R09400, EC 6.3.2.34). Catalysed by coenzyme F420-0:L-glutamate ligase / coenzyme F420-1:gamma-L-glutamate ligase: cofE.

Ectoine biosynthesis, aspartate => ectoine (module M00033, complete in this genome)
1) L-Aspartate <=> 4-Phospho-L-aspartate. ATP + L-Aspartate <=> ADP + 4-Phospho-L-aspartate (R00480, EC 2.7.2.4). Catalysed by aspartate kinase: NsoK4_07960, NsoK4_09600.
2) 4-Phospho-L-aspartate <=> L-Aspartate 4-semialdehyde. L-Aspartate 4-semialdehyde + Orthophosphate + NADP+ <=> 4-Phospho-L-aspartate + NADPH + H+ (R02291, EC 1.2.1.11). Catalysed by aspartate-semialdehyde dehydrogenase: asd (NsoK4_08465).
3) L-Aspartate 4-semialdehyde <=> L-2,4-Diaminobutanoate. L-Glutamate + L-Aspartate 4-semialdehyde <=> 2-Oxoglutarate + L-2,4-Diaminobutanoate (R06977, EC 2.6.1.76). Catalysed by diaminobutyrate-2-oxoglutarate transaminase: ectB (NsoK4_06440).
4) L-2,4-Diaminobutanoate <=> N(gamma)-Acetyldiaminobutyrate. L-2,4-Diaminobutanoate + Acetyl-CoA <=> N(gamma)-Acetyldiaminobutyrate + CoA (R06978, EC 2.3.1.178). Catalysed by L-2,4-diaminobutyric acid acetyltransferase: ectA (NsoK4_06445).
5) N(gamma)-Acetyldiaminobutyrate <=> Ectoine. N(gamma)-Acetyldiaminobutyrate <=> H2O + Ectoine (R06979, EC 4.2.1.108). Catalysed by L-ectoine synthase: NsoK4_06435.

Assimilatory sulfate reduction, sulfate => H2S (module M00176, complete in this genome)
1) Sulfate <=> Adenylyl sulfate. ATP + Sulfate <=> Diphosphate + Adenylyl sulfate (R00529, EC 2.7.7.4). Catalysed by sulfate adenylyltransferase: sat (NsoK4_08950).
2) Adenylyl sulfate <=> 3'-Phosphoadenylyl sulfate. ATP + Adenylyl sulfate <=> ADP + 3'-Phosphoadenylyl sulfate (R00509, EC 2.7.1.25). Catalysed by adenylylsulfate kinase: cysC (NsoK4_09080).
3) 3'-Phosphoadenylyl sulfate <=> Sulfite. Thioredoxin + 3'-Phosphoadenylyl sulfate <=> Thioredoxin disulfide + Sulfite + Adenosine 3',5'-bisphosphate (R02021, EC 1.8.4.8). Catalysed by phosphoadenosine phosphosulfate reductase: NsoK4_08955.
4) Sulfite <=> Hydrogen sulfide. Hydrogen sulfide + 6 Oxidized ferredoxin + 3 H2O <=> Sulfite + 6 Reduced ferredoxin + 6 H+ (R00859, EC 1.8.7.1). Catalysed by sulfite reductase (ferredoxin): NsoK4_05020.

Reductive pentose phosphate cycle (Calvin cycle) (module M00165, partly present)
1) CO2 + D-Ribulose 1,5-bisphosphate <=> 3-Phospho-D-glycerate. Reaction R00024. No gene is listed for this step.
2) 3-Phospho-D-glycerate <=> 3-Phospho-D-glyceroyl phosphate. ATP + 3-Phospho-D-glycerate <=> ADP + 3-Phospho-D-glyceroyl phosphate (R01512, EC 2.7.2.3). Catalysed by phosphoglycerate kinase: pgk (NsoK4_05905).
3) 3-Phospho-D-glyceroyl phosphate <=> D-Glyceraldehyde 3-phosphate. D-Glyceraldehyde 3-phosphate + Orthophosphate + NAD+ <=> 3-Phospho-D-glyceroyl phosphate + NADH + H+ (R01061, EC 1.2.1.59). Catalysed by glyceraldehyde-3-phosphate dehydrogenase (NAD(P)+) (phosphorylating): NsoK4_03970. Alternatively: D-Glyceraldehyde 3-phosphate + Orthophosphate + NADP+ <=> 3-Phospho-D-glyceroyl phosphate + NADPH + H+ (R01063, EC 1.2.1.59). Catalysed by glyceraldehyde-3-phosphate dehydrogenase (NAD(P)+) (phosphorylating): NsoK4_03970.
4) D-Glyceraldehyde 3-phosphate <=> Glycerone phosphate (R01015, EC 5.3.1.1). Catalysed by triosephosphate isomerase (TIM): tpiA (NsoK4_03015).
5) D-Glyceraldehyde 3-phosphate + Glycerone phosphate <=> D-Fructose 1,6-bisphosphate. D-Fructose 1,6-bisphosphate <=> Glycerone phosphate + D-Glyceraldehyde 3-phosphate (R01068, EC 4.1.2.13). Catalysed by fructose 1,6-bisphosphate aldolase/phosphatase: NsoK4_02665; fructose-bisphosphate aldolase / 2-amino-3,7-dideoxy-D-threo-hept-6-ulosonate synthase: NsoK4_05575.
6) D-Fructose 1,6-bisphosphate <=> D-Fructose 6-phosphate. D-Fructose 1,6-bisphosphate + H2O <=> D-Fructose 6-phosphate + Orthophosphate (R00762, EC 3.1.3.11). Catalysed by fructose 1,6-bisphosphate aldolase/phosphatase: NsoK4_02665.
7) D-Fructose 6-phosphate + D-Glyceraldehyde 3-phosphate <=> D-Erythrose 4-phosphate + D-Xylulose 5-phosphate (R01067, EC 2.2.1.1). Catalysed by transketolase: NsoK4_07315, NsoK4_07320.
8) D-Erythrose 4-phosphate + Glycerone phosphate <=> Sedoheptulose 1,7-bisphosphate. Reaction R01829. No gene is listed for this step.
9) From the product of step 7: D-Erythrose 4-phosphate + D-Fructose 6-phosphate <=> Sedoheptulose 7-phosphate + D-Glyceraldehyde 3-phosphate. Sedoheptulose 7-phosphate + D-Glyceraldehyde 3-phosphate <=> D-Erythrose 4-phosphate + D-Fructose 6-phosphate (R08575, EC 2.2.1.2). Catalysed by transaldolase: fsa (NsoK4_07310).
10) From the product of step 8: Sedoheptulose 1,7-bisphosphate <=> Sedoheptulose 7-phosphate. Reaction R01845. No gene is listed for this step.
11) Sedoheptulose 7-phosphate + D-Glyceraldehyde 3-phosphate <=> D-Ribose 5-phosphate + D-Xylulose 5-phosphate (R01641, EC 2.2.1.1). Catalysed by transketolase: NsoK4_07315, NsoK4_07320.
12) D-Ribose 5-phosphate <=> D-Ribulose 5-phosphate (R01056, EC 5.3.1.6). Catalysed by ribose 5-phosphate isomerase A: rpiA (NsoK4_07835).
13) From the product of step 11: D-Xylulose 5-phosphate <=> D-Ribulose 5-phosphate. Reaction R01529. No gene is listed for this step.
14) D-Ribulose 5-phosphate <=> D-Ribulose 1,5-bisphosphate. Reaction R01523. No gene is listed for this step.

Reductive citrate cycle (Arnon-Buchanan cycle) (module M00173, partly present)
1) Acetyl-CoA <=> Pyruvate. 2 Reduced ferredoxin + Acetyl-CoA + CO2 + 2 H+ <=> 2 Oxidized ferredoxin + Pyruvate + CoA (R01196, EC 1.2.7.11). Catalysed by 2-oxoglutarate/2-oxoacid ferredoxin oxidoreductase subunit alpha: NsoK4_06350; 2-oxoglutarate/2-oxoacid ferredoxin oxidoreductase subunit beta: NsoK4_06345.
2) Pyruvate <=> Phosphoenolpyruvate. ATP + Pyruvate + Orthophosphate <=> AMP + Phosphoenolpyruvate + Diphosphate (R00206, EC 2.7.9.1). Catalysed by pyruvate, orthophosphate dikinase: NsoK4_03010.
3) Phosphoenolpyruvate <=> Oxaloacetate. Reaction R00345. No gene is listed for this step.
4) Oxaloacetate <=> (S)-Malate. (S)-Malate + NAD+ <=> Oxaloacetate + NADH + H+ (R00342, EC 1.1.1.37). Catalysed by malate dehydrogenase: NsoK4_07075, NsoK4_09485.
5) (S)-Malate <=> Fumarate. Reaction R01082. No gene is listed for this step.
6) Fumarate <=> Succinate. Quinone + Succinate <=> Hydroquinone + Fumarate (R02164, EC 1.3.5.1). Catalysed by succinate dehydrogenase flavoprotein subunit: NsoK4_07565; succinate dehydrogenase iron-sulfur subunit: NsoK4_07550; succinate dehydrogenase cytochrome b subunit: NsoK4_07560; succinate dehydrogenase membrane anchor subunit: NsoK4_07555.
7) Succinate <=> Succinyl-CoA. ATP + Succinate + CoA <=> ADP + Orthophosphate + Succinyl-CoA (R00405, EC 6.2.1.5). Catalysed by succinyl-CoA synthetase alpha subunit: NsoK4_02145; succinyl-CoA synthetase beta subunit: NsoK4_02140.
8) Succinyl-CoA <=> 2-Oxoglutarate. 2 Reduced ferredoxin + Succinyl-CoA + CO2 + 2 H+ <=> 2 Oxidized ferredoxin + 2-Oxoglutarate + CoA (R01197, EC 1.2.7.11, 1.2.7.3). Catalysed by 2-oxoglutarate/2-oxoacid ferredoxin oxidoreductase subunit alpha: NsoK4_06350; 2-oxoglutarate/2-oxoacid ferredoxin oxidoreductase subunit beta: NsoK4_06345.
9) 2-Oxoglutarate <=> Isocitrate. Reaction R00267. No gene is listed for this step.
10) Isocitrate <=> cis-Aconitate. Isocitrate <=> cis-Aconitate + H2O (R01900, EC 4.2.1.3). Catalysed by aconitate hydratase A / 2-methylisocitrate dehydratase: NsoK4_00935.
11) cis-Aconitate <=> Citrate. Citrate <=> cis-Aconitate + H2O (R01325, EC 4.2.1.3). Catalysed by aconitate hydratase A / 2-methylisocitrate dehydratase: NsoK4_00935.
12) Citrate <=> (3S)-Citryl-CoA. Reaction R01322. No gene is listed for this step.
13) (3S)-Citryl-CoA <=> Oxaloacetate + Acetyl-CoA. Reaction R00354. No gene is listed for this step.

Pentose phosphate pathway (Pentose phosphate cycle) (module M00004, partly present)
1) beta-D-Glucose 6-phosphate <=> D-Glucono-1,5-lactone 6-phosphate. Reaction R02736 or R10907. No gene is listed for this step.
2) D-Glucono-1,5-lactone 6-phosphate <=> 6-Phospho-D-gluconate. Reaction R02035. No gene is listed for this step.
3) 6-Phospho-D-gluconate <=> D-Ribulose 5-phosphate. Reaction R01528 or R10221. No gene is listed for this step.
4) D-Ribulose 5-phosphate <=> D-Xylulose 5-phosphate. Reaction R01529. No gene is listed for this step.
5) From the product of step 3: D-Ribulose 5-phosphate <=> D-Ribose 5-phosphate. Reaction R01056 (rpiA), as in step 12 of module M00165.
6) D-Ribose 5-phosphate + D-Xylulose 5-phosphate <=> Sedoheptulose 7-phosphate + D-Glyceraldehyde 3-phosphate. Reaction R01641 (NsoK4_07315, NsoK4_07320), as in step 11 of module M00165.
7) Sedoheptulose 7-phosphate + D-Glyceraldehyde 3-phosphate <=> D-Erythrose 4-phosphate + D-Fructose 6-phosphate. Reaction R08575 (fsa), as in step 9 of module M00165.
8) D-Erythrose 4-phosphate + D-Xylulose 5-phosphate <=> D-Fructose 6-phosphate + D-Glyceraldehyde 3-phosphate. Reaction R01067 (NsoK4_07315, NsoK4_07320), as in step 7 of module M00165.
9) D-Fructose 6-phosphate <=> alpha-D-Glucose 6-phosphate. alpha-D-Glucose 6-phosphate <=> D-Fructose 6-phosphate (R13199, EC 5.3.1.9). Catalysed by glucose/mannose-6-phosphate isomerase: NsoK4_00380.
10) alpha-D-Glucose 6-phosphate <=> beta-D-Glucose 6-phosphate (R02739, EC 5.3.1.9). Catalysed by glucose/mannose-6-phosphate isomerase: NsoK4_00380.

Further reactions
* Acetyl-CoA <=> Malonyl-CoA. ATP + Acetyl-CoA + HCO3- <=> ADP + Orthophosphate + Malonyl-CoA (R00742, EC 6.4.1.2). Catalysed by acetyl-CoA/propionyl-CoA carboxylase: NsoK4_07480; acetyl-CoA/propionyl-CoA carboxylase: NsoK4_07485; biotin carboxyl carrier protein: NsoK4_07475.
* 3-Oxopropanoate <=> 3-Hydroxypropanoate. 3-Hydroxypropanoate + NADP+ <=> 3-Oxopropanoate + NADPH + H+ (R09289, EC 1.1.1.-). Catalysed by malonic semialdehyde reductase: NsoK4_02215.
* 3-Hydroxypropionyl-CoA <=> Propenoyl-CoA. 3-Hydroxypropionyl-CoA <=> Propenoyl-CoA + H2O (R03045, EC 4.2.1.116). Catalysed by 3-hydroxypropionyl-coenzyme A dehydratase: NsoK4_01525.
* Propanoyl-CoA <=> (S)-Methylmalonyl-CoA. ATP + Propanoyl-CoA + HCO3- <=> ADP + Orthophosphate + (S)-Methylmalonyl-CoA (R01859, EC 6.4.1.3). Catalysed by acetyl-CoA/propionyl-CoA carboxylase: NsoK4_07480; acetyl-CoA/propionyl-CoA carboxylase: NsoK4_07485; biotin carboxyl carrier protein: NsoK4_07475.
* (S)-Methylmalonyl-CoA <=> (R)-Methylmalonyl-CoA. (R)-Methylmalonyl-CoA <=> (S)-Methylmalonyl-CoA (R02765, EC 5.1.99.1). Catalysed by methylmalonyl-CoA/ethylmalonyl-CoA epimerase: mce (NsoK4_03000).
* (R)-Methylmalonyl-CoA <=> Succinyl-CoA (R00833, EC 5.4.99.2). Catalysed by methylmalonyl-CoA mutase, N-terminal domain: NsoK4_02995; methylmalonyl-CoA mutase, C-terminal domain: NsoK4_02975.
* 4-Hydroxybutyryl-CoA <=> Crotonoyl-CoA. 4-Hydroxybutyryl-CoA <=> Crotonoyl-CoA + H2O (R10782, EC 4.2.1.120). Catalysed by 4-hydroxybutyryl-CoA dehydratase / vinylacetyl-CoA-Delta-isomerase: NsoK4_07890.
* Crotonoyl-CoA <=> (S)-3-Hydroxybutanoyl-CoA. (S)-3-Hydroxybutanoyl-CoA <=> Crotonoyl-CoA + H2O (R03026, EC 4.2.1.17). Catalysed by enoyl-CoA hydratase / 3-hydroxyacyl-CoA dehydrogenase: NsoK4_02700.
* (S)-3-Hydroxybutanoyl-CoA <=> Acetoacetyl-CoA. (S)-3-Hydroxybutanoyl-CoA + NAD+ <=> Acetoacetyl-CoA + NADH + H+ (R01975, EC 1.1.1.35). Catalysed by enoyl-CoA hydratase / 3-hydroxyacyl-CoA dehydrogenase: NsoK4_02700.
* Acetoacetyl-CoA <=> Acetyl-CoA. 2 Acetyl-CoA <=> CoA + Acetoacetyl-CoA (R00238, EC 2.3.1.9). Catalysed by acetyl-CoA C-acetyltransferase: NsoK4_00090, NsoK4_04060.
* 2-Hydroxymuconate <=> gamma-Oxalocrotonate (R03966, EC 5.3.2.6). Catalysed by 4-oxalocrotonate tautomerase: NsoK4_00075.
* 2-Hydroxy-5-methyl-cis,cis-muconate <=> 2-Oxo-5-methyl-cis-muconate (R05389, EC 5.3.2.6). Catalysed by 4-oxalocrotonate tautomerase: NsoK4_00075.
* (2S)-Ethylmalonyl-CoA <=> (2R)-Ethylmalonyl-CoA (R09979, EC 5.1.99.1). Catalysed by methylmalonyl-CoA/ethylmalonyl-CoA epimerase: mce.
* Oxaloacetate + Acetyl-CoA <=> Citrate. Citrate + CoA <=> Acetyl-CoA + H2O + Oxaloacetate (R00351, EC 2.3.3.5). Catalysed by 2-methylcitrate synthase: NsoK4_02275.
* 5-Oxopentanoate <=> Glutarate. 5-Oxopentanoate + NAD+ + H2O <=> Glutarate + NADH + H+ (R02401, EC 1.2.1.20). Catalysed by succinate-semialdehyde dehydrogenase / glutarate-semialdehyde dehydrogenase: NsoK4_00220.
* (S)-2-Hydroxyglutarate <=> 2-Oxoglutarate. (S)-2-Hydroxyglutarate + Quinone <=> 2-Oxoglutarate + Hydroquinone (R12217, EC 1.1.5.13). Catalysed by (S)-2-hydroxyglutarate dehydrogenase: NsoK4_06375.
* Glycine <=> L-Serine. 5,10-Methylenetetrahydrofolate + Glycine + H2O <=> Tetrahydrofolate + L-Serine (R00945, EC 2.1.2.1). Catalysed by glycine hydroxymethyltransferase: NsoK4_09330.
* Hydroxypyruvate <=> D-Glycerate. D-Glycerate + NAD+ <=> Hydroxypyruvate + NADH + H+ (R01388, EC 1.1.1.26). Catalysed by glyoxylate reductase: NsoK4_06360.
* D-Glycerate <=> 2-Phospho-D-glycerate. D-Glycerate + ATP <=> 2-Phospho-D-glycerate + ADP (R08572, EC 2.7.1.165). Catalysed by glycerate 2-kinase: NsoK4_02210.
* 2-Phospho-D-glycerate <=> Phosphoenolpyruvate. 2-Phospho-D-glycerate <=> Phosphoenolpyruvate + H2O (R00658, EC 4.2.1.11). Catalysed by enolase 1/2/3: NsoK4_07185.
* trans-Cinnamate <=> cis-3-(3-Carboxyethenyl)-3,5-cyclohexadiene-1,2-diol. trans-Cinnamate + Oxygen + NADH + H+ <=> cis-3-(3-Carboxyethenyl)-3,5-cyclohexadiene-1,2-diol + NAD+ (R06783, EC 1.14.12.19). Catalysed by 3-phenylpropionate/trans-cinnamate dioxygenase ferredoxin component: NsoK4_05925, NsoK4_07235.
* 5-Methyl-5,6,7,8-tetrahydromethanopterin + Coenzyme M => 2-(Methylthio)ethanesulfonate. 5-Methyl-5,6,7,8-tetrahydromethanopterin + Coenzyme M + 2 Sodium cation(side 1) <=> 5,6,7,8-Tetrahydromethanopterin + 2-(Methylthio)ethanesulfonate + 2 Sodium cation(side 2) (R04347, EC 7.2.1.4). Catalysed by tetrahydromethanopterin S-methyltransferase subunit A: NsoK4_09640.
* Acetate <=> Acetyl-CoA. ATP + Acetate + CoA <=> AMP + Diphosphate + Acetyl-CoA (R00235, EC 6.2.1.1). Catalysed by acetyl-CoA synthetase: NsoK4_04290, acs (NsoK4_04885).
* 10-Formyltetrahydrofolate <=> 5,10-Methenyltetrahydrofolate. 5,10-Methenyltetrahydrofolate + H2O <=> 10-Formyltetrahydrofolate + H+ (R01655, EC 3.5.4.9). Catalysed by methylenetetrahydrofolate dehydrogenase (NADP+) / methenyltetrahydrofolate cyclohydrolase: NsoK4_02170.
* 5,10-Methenyltetrahydrofolate <=> 5,10-Methylenetetrahydrofolate. 5,10-Methylenetetrahydrofolate + NADP+ <=> 5,10-Methenyltetrahydrofolate + NADPH (R01220, EC 1.5.1.5). Catalysed by methylenetetrahydrofolate dehydrogenase (NADP+) / methenyltetrahydrofolate cyclohydrolase: NsoK4_02170.
* (2R)-3-Sulfolactate <=> 3-Sulfopyruvate. (2R)-3-Sulfolactate + NAD+ <=> 3-Sulfopyruvate + NADH + H+ (R07136, EC 1.1.1.37). Catalysed by malate dehydrogenase: NsoK4_07075, NsoK4_09485.
* Oxaloacetate <=> Phosphoenolpyruvate. ATP + Oxaloacetate <=> ADP + Phosphoenolpyruvate + CO2 (R00341, EC 4.1.1.49). Catalysed by phosphoenolpyruvate carboxykinase (ATP): pckA (NsoK4_06590).
* Ammonia <=> Hydroxylamine. Ammonia + Oxygen + Ubiquinol <=> Hydroxylamine + H2O + Ubiquinone (R00148, EC 1.14.99.39). Catalysed by methane/ammonia monooxygenase subunit B: NsoK4_00780; methane/ammonia monooxygenase subunit C: NsoK4_00785; ammonia monooxygenase subunit A: NsoK4_00795.
* Nitrite <=> Nitric oxide. Nitric oxide + H2O + Ferricytochrome c <=> Nitrite + Ferrocytochrome c + H+ (R00783, EC 1.7.2.1). Catalysed by nitrite reductase (NO-forming): NsoK4_01685.
* Nitrite <=> Nitric oxide. Nitric oxide + H2O + Oxidized azurin <=> Nitrite + Reduced azurin + H+ (R00785, EC 1.7.2.1). Catalysed by nitrite reductase (NO-forming): NsoK4_01685.
* Methane <=> Methanol. Methane + Hydroquinone + Oxygen <=> Methanol + Quinone + H2O (R09518, EC 1.14.18.3). Catalysed by methane/ammonia monooxygenase subunit B: NsoK4_00780; methane/ammonia monooxygenase subunit C: NsoK4_00785.
* (Z)-But-2-ene-1,2,3-tricarboxylate <=> (2S,3R)-3-Hydroxybutane-1,2,3-tricarboxylate. (2S,3R)-3-Hydroxybutane-1,2,3-tricarboxylate <=> (Z)-But-2-ene-1,2,3-tricarboxylate + H2O (R04425, EC 4.2.1.99). Catalysed by aconitate hydratase A / 2-methylisocitrate dehydratase: NsoK4_00935.
* Glycolate <=> Glyoxylate. Glycolate + NAD+ <=> Glyoxylate + NADH + H+ (R00717, EC 1.1.1.26). Catalysed by glyoxylate reductase: NsoK4_06360.
* 3-Hydroxypropionyl-CoA <=> 3-Hydroxypropanoate. 3-Hydroxypropionyl-CoA + Orthophosphate + ADP <=> 3-Hydroxypropanoate + CoA + ATP (R03157, EC 6.2.1.-). Catalysed by 3-hydroxypropionyl-CoA synthetase (ADP-forming): NsoK4_01520.
* Phosphoenolpyruvate <=> Enolpyruvoyl-2-diphospho-5'-guanosine. Phosphoenolpyruvate + GTP <=> Enolpyruvoyl-2-diphospho-5'-guanosine + Diphosphate (R12646, EC 2.7.7.105). Catalysed by 2-phospho-L-lactate/phosphoenolpyruvate guanylyltransferase: cofC.
* Enolpyruvoyl-2-diphospho-5'-guanosine + 7,8-Didemethyl-8-hydroxy-5-deazariboflavin <=> Dehydro coenzyme F420-0. Enolpyruvoyl-2-diphospho-5'-guanosine + 7,8-Didemethyl-8-hydroxy-5-deazariboflavin <=> GMP + Dehydro coenzyme F420-0 (R12648, EC 2.7.8.28). Catalysed by LPPG:FO 2-phospho-L-lactate transferase: NsoK4_05235.
* Succinate semialdehyde <=> Succinate. Succinate semialdehyde + NAD+ + H2O <=> Succinate + NADH + H+ (R00713, EC 1.2.1.16). Catalysed by succinate-semialdehyde dehydrogenase / glutarate-semialdehyde dehydrogenase: NsoK4_00220.
* Succinate semialdehyde <=> Succinate. Succinate semialdehyde + NADP+ + H2O <=> Succinate + NADPH + H+ (R00714, EC 1.2.1.16, 1.2.1.79). Catalysed by succinate-semialdehyde dehydrogenase / glutarate-semialdehyde dehydrogenase: NsoK4_00220.
* 4-Hydroxybutanoic acid <=> 4-Hydroxybutyryl-CoA. 4-Hydroxybutanoic acid + ATP + CoA <=> 4-Hydroxybutyryl-CoA + ADP + Orthophosphate (R10758, EC 6.2.1.56). Catalysed by 4-hydroxybutyrate---CoA ligase (ADP-forming): NsoK4_07895.
* L-Glutamate <=> 2-Oxoglutarate. L-Glutamate + NAD+ + H2O <=> 2-Oxoglutarate + Ammonia + NADH + H+ (R00243, EC 1.4.1.2). Catalysed by glutamate dehydrogenase: NsoK4_01505.
* L-Glutamate <=> L-Glutamyl-tRNA(Glu). tRNA(Glu) + L-Glutamate + ATP <=> L-Glutamyl-tRNA(Glu) + Diphosphate + AMP (R05578, EC 6.1.1.17). Catalysed by glutamyl-tRNA synthetase: NsoK4_07220.
* L-Glutamyl-tRNA(Glu) <=> (S)-4-Amino-5-oxopentanoate. L-Glutamyl-tRNA(Glu) + NADPH + H+ <=> (S)-4-Amino-5-oxopentanoate + tRNA(Glu) + NADP+ (R04109, EC 1.2.1.70). Catalysed by glutamyl-tRNA reductase: hemA (NsoK4_05830), NsoK4_07520.
* (S)-4-Amino-5-oxopentanoate <=> 5-Aminolevulinate. 5-Aminolevulinate <=> (S)-4-Amino-5-oxopentanoate (R02272, EC 5.4.3.8). Catalysed by glutamate-1-semialdehyde 2,1-aminomutase: NsoK4_02760, hemL (NsoK4_05960).
* 5-Aminolevulinate <=> Porphobilinogen. 2 5-Aminolevulinate <=> Porphobilinogen + 2 H2O (R00036, EC 4.2.1.24). Catalysed by porphobilinogen synthase: hemB (NsoK4_05835).
* Porphobilinogen <=> Hydroxymethylbilane. 4 Porphobilinogen + H2O <=> Hydroxymethylbilane + 4 Ammonia (R00084, EC 2.5.1.61). Catalysed by hydroxymethylbilane synthase: hemC (NsoK4_05955).
* Hydroxymethylbilane <=> Uroporphyrinogen III. Hydroxymethylbilane <=> Uroporphyrinogen III + H2O (R03165, EC 4.2.1.75). Catalysed by uroporphyrinogen-III synthase: NsoK4_05945.
* Uroporphyrinogen III <=> Precorrin 2. 2 S-Adenosyl-L-methionine + Uroporphyrinogen III <=> 2 S-Adenosyl-L-homocysteine + Precorrin 2 (R03194, EC 2.1.1.107). Catalysed by uroporphyrin-III C-methyltransferase: cobA (NsoK4_05950).
* Isocitrate <=> 2-Oxoglutarate. Isocitrate + NAD+ <=> 2-Oxoglutarate + CO2 + NADH + H+ (R00709, EC 1.1.1.41). Catalysed by isocitrate dehydrogenase (NAD+): NsoK4_01365.
* 3-Phospho-D-glycerate <=> 3-Phosphonooxypyruvate. 3-Phospho-D-glycerate + NAD+ <=> 3-Phosphonooxypyruvate + NADH + H+ (R01513, EC 1.1.1.95). Catalysed by D-3-phosphoglycerate dehydrogenase / 2-oxoglutarate reductase: NsoK4_01690.
* D-Ribose 5-phosphate <=> 5-Phospho-alpha-D-ribose 1-diphosphate. ATP + D-Ribose 5-phosphate <=> AMP + 5-Phospho-alpha-D-ribose 1-diphosphate (R01049, EC 2.7.6.1). Catalysed by ribose-phosphate pyrophosphokinase: NsoK4_09430.
* Hydrogen sulfide + O-Acetyl-L-serine <=> Acetate + L-Cysteine. O-Acetyl-L-serine + Hydrogen sulfide <=> L-Cysteine + Acetate (R00897, EC 2.5.1.47). Catalysed by cysteine synthase: NsoK4_00710.
* L-Serine <=> 5,10-Methylenetetrahydromethanopterin. L-Serine + 5,6,7,8-Tetrahydromethanopterin <=> 5,10-Methylenetetrahydromethanopterin + Glycine + H2O (R09099, EC 2.1.2.1). Catalysed by glycine hydroxymethyltransferase: NsoK4_09330.
* 2-Phospho-D-glycerate <=> 3-Phospho-D-glycerate (R01518, EC 5.4.2.11, 5.4.2.12). Catalysed by 2,3-bisphosphoglycerate-dependent phosphoglycerate mutase: NsoK4_08035; 2,3-bisphosphoglycerate-independent phosphoglycerate mutase: apgM (NsoK4_05665).
* alpha-D-Glucose 6-phosphate <=> beta-D-Fructose 6-phosphate (R02740, EC 5.3.1.9). Catalysed by glucose/mannose-6-phosphate isomerase: NsoK4_00380.
* 4-Hydroxybenzoate <=> Phenol. 4-Hydroxybenzoate <=> Phenol + CO2 (R01238, EC 4.1.1.61). Catalysed by flavin prenyltransferase: NsoK4_03665.
* Links Coenzyme M + 5-Methyl-H4SPT and 2-(Methylthio)ethanesulfonate + Tetrahydrosarcinapterin. 5-Methyl-H4SPT + Coenzyme M + 2 Sodium cation(side 1) <=> Tetrahydrosarcinapterin + 2-(Methylthio)ethanesulfonate + 2 Sodium cation(side 2) (R12291, EC 7.2.1.4). Catalysed by tetrahydromethanopterin S-methyltransferase subunit A: NsoK4_09640.
* Ectoine <=> 5-Hydroxyectoine. Ectoine + 2-Oxoglutarate + Oxygen <=> 5-Hydroxyectoine + Succinate + CO2 (R08050, EC 1.14.11.55). Catalysed by ectoine hydroxylase: thpD (NsoK4_06430).
* Ammonia <=> L-Glutamine. ATP + L-Glutamate + Ammonia <=> ADP + Orthophosphate + L-Glutamine (R00253, EC 6.3.1.2). Catalysed by glutamine synthetase: glnA (NsoK4_09345), glnA (NsoK4_09445).
* 3'-Phosphoadenylyl sulfate <=> Adenylyl sulfate. 3'-Phosphoadenylyl sulfate + H2O <=> Adenylyl sulfate + Orthophosphate (R00508, EC 3.1.3.7). Catalysed by 3'(2'), 5'-bisphosphate nucleotidase: NsoK4_09075.
* Hydrogen sulfide <=> Polysulfide. n Hydrogen sulfide + n Quinone <=> Polysulfide + n Hydroquinone (R10152, EC 1.8.5.4). Catalysed by sulfide:quinone oxidoreductase: NsoK4_09370.
* Thiosulfate <=> Sulfite. Thiosulfate + Cyanide ion <=> Sulfite + Thiocyanate (R01931, EC 2.8.1.1). Catalysed by thiosulfate/3-mercaptopyruvate sulfurtransferase: NsoK4_05015, NsoK4_06205, NsoK4_09920.
* O-Phospho-L-serine <=> L-Serine. O-Phospho-L-serine + H2O <=> L-Serine + Orthophosphate (R00582, EC 3.1.3.3). Catalysed by phosphoserine phosphatase: serB (NsoK4_05070).
* Ethanol <=> Acetaldehyde. Ethanol + NAD+ <=> Acetaldehyde + NADH + H+ (R00754, EC 1.1.1.1). Catalysed by alcohol dehydrogenase, propanol-preferring: NsoK4_01955, NsoK4_05760.
* D-Fructose 1-phosphate <=> Glycerone phosphate. D-Fructose 1-phosphate <=> Glycerone phosphate + D-Glyceraldehyde (R02568, EC 4.1.2.13). Catalysed by fructose 1,6-bisphosphate aldolase/phosphatase: NsoK4_02665; fructose-bisphosphate aldolase / 2-amino-3,7-dideoxy-D-threo-hept-6-ulosonate synthase: NsoK4_05575.
* D-Glucose 1-phosphate <=> alpha-D-Glucose 6-phosphate (R00959, EC 5.4.2.2). Catalysed by phosphomannomutase / phosphoglucomutase: glmM (NsoK4_07800).
* Benzoyl phosphate <=> Benzoate. Benzoyl phosphate + H2O <=> Benzoate + Orthophosphate (R01421, EC 3.6.1.7). Catalysed by acylphosphatase: NsoK4_08610.
* L-Homoserine <=> O-Phospho-L-homoserine. ATP + L-Homoserine <=> ADP + O-Phospho-L-homoserine (R01771, EC 2.7.1.39). Catalysed by homoserine kinase: NsoK4_09005.
* O-Phospho-L-homoserine <=> L-Threonine. O-Phospho-L-homoserine + H2O <=> L-Threonine + Orthophosphate (R01466, EC 4.2.3.1). Catalysed by threonine synthase: NsoK4_00355, thrC (NsoK4_03980).
* L-Homoserine <=> L-Aspartate 4-semialdehyde. L-Homoserine + NAD+ <=> L-Aspartate 4-semialdehyde + NADH + H+ (R01773, EC 1.1.1.3). Catalysed by homoserine dehydrogenase: NsoK4_04910.
* L-Homoserine <=> L-Aspartate 4-semialdehyde. L-Homoserine + NADP+ <=> L-Aspartate 4-semialdehyde + NADPH + H+ (R01775, EC 1.1.1.3). Catalysed by homoserine dehydrogenase: NsoK4_04910.
* trans-3-Chloro-2-propene-1-ol <=> trans-3-Chloroallyl aldehyde. trans-3-Chloro-2-propene-1-ol + NAD+ <=> trans-3-Chloroallyl aldehyde + NADH + H+ (R05233, EC 1.1.1.1). Catalysed by alcohol dehydrogenase, propanol-preferring: NsoK4_01955, NsoK4_05760.
* cis-3-Chloro-2-propene-1-ol <=> cis-3-Chloroallyl aldehyde. cis-3-Chloro-2-propene-1-ol + NAD+ <=> cis-3-Chloroallyl aldehyde + NADH + H+ (R05234, EC 1.1.1.1). Catalysed by alcohol dehydrogenase, propanol-preferring: NsoK4_01955, NsoK4_05760.
* Phenylpropanoate <=> cis-3-(Carboxy-ethyl)-3,5-cyclo-hexadiene-1,2-diol. Phenylpropanoate + Oxygen + NADH + H+ <=> cis-3-(Carboxy-ethyl)-3,5-cyclo-hexadiene-1,2-diol + NAD+ (R06782, EC 1.14.12.19). Catalysed by 3-phenylpropionate/trans-cinnamate dioxygenase ferredoxin component: NsoK4_05925, NsoK4_07235.
* 1-Hydroxymethylnaphthalene <=> 1-Naphthaldehyde. 1-Hydroxymethylnaphthalene + NAD+ <=> 1-Naphthaldehyde + NADH + H+ (R06917, EC 1.1.1.1). Catalysed by alcohol dehydrogenase, propanol-preferring: NsoK4_01955, NsoK4_05760.
* (2-Naphthyl)methanol <=> 2-Naphthaldehyde. (2-Naphthyl)methanol + NAD+ <=> 2-Naphthaldehyde + NADH + H+ (R06927, EC 1.1.1.1). Catalysed by alcohol dehydrogenase, propanol-preferring: NsoK4_01955, NsoK4_05760.

Modules complete in this genome
* Ectoine biosynthesis, aspartate => ectoine (M00033)
* F420 biosynthesis, archaea (M00378)
* Assimilatory sulfate reduction, sulfate => H2S (M00176)
